S66_minglc_871_04-11-2021 (andreas-wagner-uzh/community-assembly-2022): Methane metabolism
Organism: an organism or community that the file does not name
7 reactions.
The model file names no subsystems; reactions are grouped by the subsystem or pathway that their identifiers have in BiGG, VMH, KEGG or MetaCyc, so a group may be only a fragment of its pathway.

1. Formate:NADP+ oxidoreductase (R00134)
   NADPH + CO2 + H+ => NADP + for  (cytosol)

2. Formylmethanofuran:5,6,7,8-tetrahydromethanopterin (R03390)
   Formylmethanofuran + H4MPT <=> Methanofuran + 5-Formyl-H4MPT  (cytosol)

3. D-Fructose-1,6-bisphosphate D-glyceraldehyde-3-phosphate-lyase (R01068)
   Glycerone-phosphate + Glyceraldehyde3-phosphate => D-fructose-1,6-bisphosphate  (cytosol)

4. (2R)-O-phospho-3-sulfolactate sulfo-lyase (R07476)
   (2R)-Phosphosulfolactate <=> Phosphoenolpyruvate + Sulfite  (cytosol)

5. S-(hydroxymethyl)glutathione synthase (R06982)
   GSH + Formaldehyde <=> hmgth  (cytosol)

6. rxn07848 (R08059)
   NADP + 5,10-Methylenetetrahydromethanopterin => NADPH + 5,10-Methenyltetrahydromethanopterin  (cytosol)

7. hydrogen:N5,N10-methenyltetraydromethanopterin oxidoreductase (R04455)
   H2 + 5,10-Methenyltetrahydromethanopterin <=> H+ + 5,10-Methylenetetrahydromethanopterin  (cytosol)